Peptide metabolism in Bacteroides nov ERR1022456
Subsystem of AGORA2 Bacteroides nov ERR1022456, a genome-scale metabolic model of Bacteroides nov ERR1022456, version 2.01. It holds 18 reactions and 5 genes.

1. Hydrolysis of L-alanyl-L-aspartate (ALAASP1c), EC 3.4.11.23
   L-alanyl-L-aspartate + Water <=> L-alanine + L-aspartate  (cytosol)
   Genes: (ERR1022456.contigs.RAST.CDS.819 or ERR1022456.contigs.RAST.CDS.214) or (ERR1022456.contigs.RAST.CDS.624 or ERR1022456.contigs.RAST.CDS.2512) or ERR1022456.contigs.RAST.CDS.3770

2. Hydrolysis of L-alanyl-L-glutamine (ALAGLN1c), EC 3.4.11.23
   L-alanyl-L-glutamine + Water <=> L-alanine + L-glutamine  (cytosol)
   Genes: (ERR1022456.contigs.RAST.CDS.819 or ERR1022456.contigs.RAST.CDS.214) or (ERR1022456.contigs.RAST.CDS.2512 or ERR1022456.contigs.RAST.CDS.624) or ERR1022456.contigs.RAST.CDS.3770

3. Hydrolysis of L-alanyl-L-glutamate (ALAGLU1c), EC 3.4.11.23
   L-alanyl-L-glutamate + Water <=> L-alanine + L-glutamate  (cytosol)
   Genes: (ERR1022456.contigs.RAST.CDS.214 or ERR1022456.contigs.RAST.CDS.819) or (ERR1022456.contigs.RAST.CDS.624 or ERR1022456.contigs.RAST.CDS.2512) or ERR1022456.contigs.RAST.CDS.3770

4. Hydrolysis of L-alanylglycine (ALAGLY1c), EC 3.4.11.23
   L-alanylglycine + Water <=> L-alanine + Glycine  (cytosol)
   Genes: (ERR1022456.contigs.RAST.CDS.819 or ERR1022456.contigs.RAST.CDS.214) or (ERR1022456.contigs.RAST.CDS.2512 or ERR1022456.contigs.RAST.CDS.624) or ERR1022456.contigs.RAST.CDS.3770

5. Hydrolysis of L-alanyl-L-histidine (ALAHIS1c), EC 3.4.11.23
   L-alanyl-L-histidine + Water <=> L-alanine + L-histidine  (cytosol)
   Genes: (ERR1022456.contigs.RAST.CDS.819 or ERR1022456.contigs.RAST.CDS.214) or (ERR1022456.contigs.RAST.CDS.2512 or ERR1022456.contigs.RAST.CDS.624) or ERR1022456.contigs.RAST.CDS.3770

6. Hydrolysis of L-alanyl-L-leucine (ALALEU1c), EC 3.4.11.23
   L-alanyl-L-leucine + Water <=> L-alanine + L-leucine  (cytosol)
   Genes: (ERR1022456.contigs.RAST.CDS.214 or ERR1022456.contigs.RAST.CDS.819) or (ERR1022456.contigs.RAST.CDS.624 or ERR1022456.contigs.RAST.CDS.2512) or ERR1022456.contigs.RAST.CDS.3770

7. Hydrolysis of L-alanyl-L-threonine (ALATHR1c), EC 3.4.11.23
   L-alanyl-L-threonine + Water <=> L-alanine + L-threonine  (cytosol)
   Genes: (ERR1022456.contigs.RAST.CDS.819 or ERR1022456.contigs.RAST.CDS.214) or (ERR1022456.contigs.RAST.CDS.2512 or ERR1022456.contigs.RAST.CDS.624) or ERR1022456.contigs.RAST.CDS.3770

8. Hydrolysis of L-methionyl-L-alanine (METALA1c), EC 3.4.11.23
   Water + L-methionyl-L-alanine <=> L-alanine + L-methionine  (cytosol)
   Genes: (ERR1022456.contigs.RAST.CDS.214 or ERR1022456.contigs.RAST.CDS.819) or (ERR1022456.contigs.RAST.CDS.624 or ERR1022456.contigs.RAST.CDS.2512) or ERR1022456.contigs.RAST.CDS.3770

9. Hydrolysis of Glycyl-L-methionine (GLYMET1c), EC 3.4.11.23
   Glycyl-L-methionine + Water <=> Glycine + L-methionine  (cytosol)
   Genes: (ERR1022456.contigs.RAST.CDS.819 or ERR1022456.contigs.RAST.CDS.214) or (ERR1022456.contigs.RAST.CDS.2512 or ERR1022456.contigs.RAST.CDS.624) or ERR1022456.contigs.RAST.CDS.3770

10. Hydrolysis of Glycyl-L-asparagine (GLYASN1c), EC 3.4.11.23
   Glycyl-L-asparagine + Water <=> L-asparagine + Glycine  (cytosol)
   Genes: (ERR1022456.contigs.RAST.CDS.819 or ERR1022456.contigs.RAST.CDS.214) or (ERR1022456.contigs.RAST.CDS.624 or ERR1022456.contigs.RAST.CDS.2512) or ERR1022456.contigs.RAST.CDS.3770

11. Hydrolysis of Glycyl-L-aspartate (GLYASP1c), EC 3.4.11.23
   Glycyl-L-aspartate + Water <=> L-aspartate + Glycine  (cytosol)
   Genes: (ERR1022456.contigs.RAST.CDS.214 or ERR1022456.contigs.RAST.CDS.819) or (ERR1022456.contigs.RAST.CDS.2512 or ERR1022456.contigs.RAST.CDS.624) or ERR1022456.contigs.RAST.CDS.3770

12. Hydrolysis of Glycyl-L-glutamine (GLYGLN1c), EC 3.4.11.23
   Glycyl-L-glutamine + Water <=> L-glutamine + Glycine  (cytosol)
   Genes: (ERR1022456.contigs.RAST.CDS.819 or ERR1022456.contigs.RAST.CDS.214) or (ERR1022456.contigs.RAST.CDS.624 or ERR1022456.contigs.RAST.CDS.2512) or ERR1022456.contigs.RAST.CDS.3770

13. Hydrolysis of Glycyl-L-glutamate (GLYGLU1c), EC 3.4.11.23
   Glycyl-L-glutamate + Water <=> L-glutamate + Glycine  (cytosol)
   Genes: (ERR1022456.contigs.RAST.CDS.214 or ERR1022456.contigs.RAST.CDS.819) or (ERR1022456.contigs.RAST.CDS.2512 or ERR1022456.contigs.RAST.CDS.624) or ERR1022456.contigs.RAST.CDS.3770

14. Hydrolysis of Glycylleucine (GLYLEUHYDROc), EC 3.4.11.2
   Glycylleucine + Water <=> Glycine + L-leucine  (cytosol)
   Genes: (ERR1022456.contigs.RAST.CDS.214 or ERR1022456.contigs.RAST.CDS.819) or (ERR1022456.contigs.RAST.CDS.2512 or ERR1022456.contigs.RAST.CDS.624) or ERR1022456.contigs.RAST.CDS.3770

15. Hydrolysis of Glycylphenylalanine (GLYPHEHYc), EC 3.4.11.2
   Glycylphenylalanine + Water <=> Glycine + L-phenylalanine  (cytosol)
   Genes: (ERR1022456.contigs.RAST.CDS.819 or ERR1022456.contigs.RAST.CDS.214) or (ERR1022456.contigs.RAST.CDS.624 or ERR1022456.contigs.RAST.CDS.2512) or ERR1022456.contigs.RAST.CDS.3770

16. Hydrolysis of Prolylglycine (GLYPROPRO1c), EC 3.4.13.18
   Glycylproline + Water <=> Glycine + L-proline  (cytosol)
   Genes: (ERR1022456.contigs.RAST.CDS.819 or ERR1022456.contigs.RAST.CDS.214) or (ERR1022456.contigs.RAST.CDS.624 or ERR1022456.contigs.RAST.CDS.2512) or ERR1022456.contigs.RAST.CDS.3770

17. Hydrolysis of Glycyl-L-tyrosine (GLYTYR1c), EC 3.4.11.23
   Glycyl-L-tyrosine + Water <=> Glycine + L-tyrosine  (cytosol)
   Genes: (ERR1022456.contigs.RAST.CDS.214 or ERR1022456.contigs.RAST.CDS.819) or (ERR1022456.contigs.RAST.CDS.2512 or ERR1022456.contigs.RAST.CDS.624) or ERR1022456.contigs.RAST.CDS.3770

18. Gly-Cys aminopeptidase (AMPTASEGC)
   Gly-Cys + Water => L-cysteine + Glycine  (cytosol)
   Genes: (ERR1022456.contigs.RAST.CDS.819 or ERR1022456.contigs.RAST.CDS.214) or (ERR1022456.contigs.RAST.CDS.2512 or ERR1022456.contigs.RAST.CDS.624) or ERR1022456.contigs.RAST.CDS.3770

Genes: ERR1022456.contigs.RAST.CDS.819, ERR1022456.contigs.RAST.CDS.214, ERR1022456.contigs.RAST.CDS.624, ERR1022456.contigs.RAST.CDS.2512, ERR1022456.contigs.RAST.CDS.3770